purine deoxyribonucleosides salvage in an organism that the file does not name
Subsystem of halo_metacyc_kegg (Halo-GEM), a genome-scale metabolic model of an organism that the file does not name. It holds 4 reactions and 3 genes.

1. dGMP kinase;deoxyguanylate kinase (GMKALT-RXN), EC 2.7.4.13, 2.7.4.12
   ATP + dGMP <=> ADP + dGDP  (system)
   Genes: TD01GL003753

2. dGDP kinase (DGDPKIN-RXN), EC 2.7.4.6
   ATP + dGDP => ADP + dGTP  (system)
   Genes: TD01GL000661 or TD01GL003061

3. dAMP kinase (DEOXYADENYLATE-KINASE-RXN), EC 2.7.4.13, 2.7.4.11
   ATP + dAMP => ADP + dADP  (system)
   Genes: TD01GL003061

4. dADP kinase (DADPKIN-RXN), EC 2.7.4.6
   ATP + dADP => ADP + dATP  (system)
   Genes: TD01GL000661